Fructose and mannose metabolism in Streptococcus uberis
Subsystem of 1349.244 (emmamglass/PATHGENN), a genome-scale metabolic model of Streptococcus uberis. It holds 13 reactions and 32 genes.
The model file names no subsystems; reactions are grouped by the subsystem or pathway that their identifiers have in BiGG, VMH, KEGG or MetaCyc, so a group may be only a fragment of its pathway.
Identifiers like spht:K426_06620 are KEGG genes, often of other species, which seem to stand in for this genome's matching genes.

1. Mannose-1-Phosphate Guanylyltransferase, EC 2.7.7.13
   D-Mannose1-phosphate + GTP -> PPi + GDP-mannose  (cytosol)
   Genes: spht:K426_06620

2. Protein-N(pai)-phosphohistidine:sugar N(pai)-phosphotransferase, EC 2.7.1.69
   Sorbitol + Protein N-pros-phosphohistidine <-> D-mannitol-1-phosphate + Protein histidine  (cytosol)
   Genes: sub:SUB1700 or sub:SUB1701 or sub:SUB1702

3. D-Mannitol-1-Phosphate:Nad+ 5-Oxidoreductase, EC 1.1.1.140
   D-mannitol-1-phosphate + NAD <-> NADH + H+ + 6-O-phosphonato-beta-D-fructofuranose  (cytosol)
   Genes: smn:SMA_0917 or sub:SUB0994

4. D-mannose-6-phosphate aldose-ketose-isomerase, EC 5.3.1.8
   D-mannose-6-phosphate <-> 6-O-phosphonato-beta-D-fructofuranose  (cytosol)
   Genes: spht:K426_06620 or sub:SUB1538

5. ATP:D-fructose 6-phosphotransferase, EC 2.7.1.1, 2.7.1.4
   ATP + D-Fructose <-> ADP + H+ + 6-O-phosphonato-beta-D-fructofuranose  (cytosol)
   Genes: sub:SUB0308 or sub:SUB1542

6. D-sorbitol-6-phosphate:NAD 2-oxidoreductase, EC 1.1.1.140
   NAD + D-mannitol-1-phosphate <-> NADH + H+ + D-fructose-6-phosphate  (cytosol)
   Genes: sub:SUB1705

7. Protein-N(pai)-phosphohistidine:sugar N(pai)-phosphotransferase, EC 2.7.1.69
   D-Fructose + Protein N-pros-phosphohistidine <-> D-fructose-1-phosphate + Protein histidine  (cytosol)
   Genes: ssa:SSA_0222 or sub:SUB0750

8. D-Fructose 1-phosphate D-glyceraldehyde-3-phosphate-lyase, EC 4.1.2.13
   D-fructose-1-phosphate <-> D-Glyceraldehyde + Glycerone-phosphate  (cytosol)
   Genes: siz:SI82_01175 or srat:FY406_07380 or sub:SUB0330

9. ATP:D-glyceraldehyde 3-phosphotransferase, EC 2.7.1.28
   ATP + D-Glyceraldehyde <-> ADP + H+ + Glyceraldehyde3-phosphate  (cytosol)
   Genes: llc:LACR_0250

10. Fructose-1-Phosphate Kinase, EC 2.7.1.56
   ATP + D-fructose-1-phosphate <-> ADP + H+ + D-fructose-1,6-bisphosphate  (cytosol)
   Genes: sub:SUB0749

11. Protein-N(pai)-phosphohistidine:sugar N(pai)-phosphotransferase, EC 2.7.1.69
   beta-D-Mannose + Protein N-pros-phosphohistidine <-> D-mannose-6-phosphate + Protein histidine  (cytosol)
   Genes: sub:SUB1485 or sub:SUB0187 or srq:SR187_2200 or stk:STP_0220 or avo:AMS64_09235 or sub:SUB0044 or sub:SUB1482 or sub:SUB0046 or sub:SUB0045 or lzh:D1B17_12095 or mthi:C7M52_01530

12. Protein-N(pai)-phosphohistidine:sugar N(pai)-phosphotransferase, EC 2.7.1.69
   D-Mannitol + Protein N-pros-phosphohistidine <-> 1-O-phosphonato-D-mannitol + Protein histidine  (cytosol)
   Genes: sub:SUB0995 or sub:SUB0997 or dat:HRM2_08670

13. beta-D-Fructan fructohydrolase, EC 3.2.1.80
   Levan + H2O <-> D-Fructose  (cytosol)
   Genes: sub:SUB0135